One subsystem of Actinoplanes_sp_OR16_lcp (mifne/co-cultivation-metabolic-atlas), a genome-scale metabolic model of Actinoplanes sp. OR16: 21 reactions and 31 genes.
The model file names no subsystems; reactions are grouped by the subsystem or pathway that their identifiers have in BiGG, VMH, KEGG or MetaCyc, so a group may be only a fragment of its pathway.

1. Aldehyde dehydrogenase  indole 3 acetaldehyde  NADP, EC 1.2.1.5
   H2O + Indole 3 acetaldehyde + NADP+ -> 2 H+ + Indole 3 acetate + NADPH  (cytosol)
   Genes: ACTI_29240 or ACTI_81720 or ACTI_81750
   MetaNetX MNXR95746

2. 3-deoxy-D-arabino-heptulosonate 7-phosphate synthetase, EC 2.5.1.54
   D-Erythrose 4-phosphate + H2O + Phosphoenolpyruvate -> 2-Dehydro-3-deoxy-D-arabino-heptonate 7-phosphate + Phosphate  (cytosol)
   Genes: ACTI_25860 or ACTI_35740
   Rhea 14717, 14718; KEGG R01826; MetaNetX MNXR97218

3. 3-dehydroquinate synthase, EC 4.2.3.4
   2-Dehydro-3-deoxy-D-arabino-heptonate 7-phosphate -> 3-Dehydroquinate + Phosphate  (cytosol)
   Genes: ACTI_02430
   Rhea 21968, 21969; KEGG R03083; MetaNetX MNXR97447

4. 3-dehydroquinate dehydratase, irreversible, EC 4.2.1.10
   3-Dehydroquinate -> 3-Dehydroshikimate + H2O  (cytosol)
   Genes: ACTI_02420 or ACTI_22300 or ACTI_69180
   Rhea 21096, 21097; KEGG R03084; MetaNetX MNXR97449

5. Shikimate dehydrogenase, EC 1.1.1.25, 1.1.1.282
   3-Dehydroshikimate + H+ + NADPH <-> NADP+ + Shikimate  (cytosol)
   Genes: ACTI_02470 or ACTI_07260
   Rhea 17737, 17738; KEGG R02413; MetaNetX MNXR104378

6. Shikimate kinase, EC 2.7.1.71
   ATP + Shikimate -> ADP + H+ + Shikimate 5-phosphate  (cytosol)
   Genes: ACTI_02450
   Rhea 13121, 13122; KEGG R02412; MetaNetX MNXR104379

7. 3-phosphoshikimate 1-carboxyvinyltransferase, EC 2.5.1.19
   Phosphoenolpyruvate + Shikimate 5-phosphate <-> 5-O-(1-Carboxyvinyl)-3-phosphoshikimate + Phosphate  (cytosol)
   Genes: ACTI_13160
   Rhea 21256, 21257; KEGG R03460; MetaNetX MNXR103226

8. Chorismate synthase, EC 4.2.3.5
   5-O-(1-Carboxyvinyl)-3-phosphoshikimate -> Chorismate + Phosphate  (cytosol)
   Genes: ACTI_02460
   Rhea 21020, 21021; KEGG R01714; MetaNetX MNXR96709

9. Anthranilate synthase, EC 4.1.3.27
   Chorismate + L-Glutamine -> Anthranilate + L-Glutamate + H+ + Pyruvate  (cytosol)
   Genes: ACTI_36770 or ACTI_63450
   Rhea 21732, 21733; KEGG R00986; MetaNetX MNXR95843

10. Anthranilate phosphoribosyltransferase, EC 2.4.2.18
   Anthranilate + 5-Phospho-alpha-D-ribose 1-diphosphate -> Diphosphate + N-(5-Phospho-D-ribosyl)anthranilate  (cytosol)
   Genes: ACTI_35200
   Rhea 11768, 11769; KEGG R01073; MetaNetX MNXR95842

11. Phosphoribosylanthranilate isomerase (irreversible), EC 5.3.1.24
   N-(5-Phospho-D-ribosyl)anthranilate -> 1-(2-Carboxyphenylamino)-1-deoxy-D-ribulose 5-phosphate  (cytosol)
   Genes: ACTI_36570
   Rhea 21540, 21541; KEGG R03509; MetaNetX MNXR103156

12. Indole-3-glycerol-phosphate synthase, EC 4.1.1.48
   1-(2-Carboxyphenylamino)-1-deoxy-D-ribulose 5-phosphate + H+ -> C'-(3-Indolyl)-glycerol 3-phosphate + CO2 + H2O  (cytosol)
   Genes: ACTI_36800
   Rhea 23476, 23477; KEGG R03508; MetaNetX MNXR100814

13. Tryptophan synthase (indoleglycerol phosphate), EC 4.2.1.20
   C'-(3-Indolyl)-glycerol 3-phosphate + L-Serine -> Glyceraldehyde 3-phosphate + H2O + L-Tryptophan  (cytosol)
   Genes: ACTI_24380 or ACTI_24390 or ACTI_36810 or (ACTI_24380 and ACTI_24390) or (ACTI_24390 and ACTI_36810) or (ACTI_36810 and ACTI_36820)
   Rhea 10532, 10533; KEGG R02722; MetaNetX MNXR104343

14. Tryptophanase (L-tryptophan), EC 4.1.99.1
   H2O + L-Tryptophan <-> Indole + Ammonium + Pyruvate  (cytosol)
   Genes: ACTI_42600
   Rhea 19553, 19554; KEGG R00673; MetaNetX MNXR104941

15. Tryptophan synthase (indole), EC 4.2.1.122, 4.2.1.20
   Indole + L-Serine -> H2O + L-Tryptophan  (cytosol)
   Genes: ACTI_24380 or ACTI_36810 or (ACTI_36810 and ACTI_36820)
   Rhea 26434, 26435; KEGG R00674; MetaNetX MNXR104946

16. Tryptophan synthase (indoleglycerol phosphate), EC 4.1.2.8, 4.2.1.20
   C'-(3-Indolyl)-glycerol 3-phosphate -> Glyceraldehyde 3-phosphate + Indole  (cytosol)
   Genes: ACTI_24380 or ACTI_24390 or (ACTI_36810 and ACTI_36820)
   Rhea 14081, 14082; KEGG R02340; MetaNetX MNXR99889

17. Phenylalanine transaminase, EC 2.6.1.1, 2.6.1.5, 2.6.1.57, 2.6.1.9
   2-Oxoglutarate + L-Phenylalanine <-> L-Glutamate + Phenylpyruvate  (cytosol)
   Genes: ACTI_45290 or ACTI_57410 or ACTI_69270 or ACTI_80230
   Rhea 25152, 25153; KEGG R00694; MetaNetX MNXR126234

18. Tyrosine transaminase, EC 2.6.1.1, 2.6.1.5, 2.6.1.57, 2.6.1.9
   2-Oxoglutarate + L-Tyrosine <-> 3-(4-Hydroxyphenyl)pyruvate + L-Glutamate  (cytosol)
   Genes: ACTI_45290 or ACTI_57410 or ACTI_69270 or ACTI_80230
   Rhea 15093, 15094; KEGG R00734; MetaNetX MNXR105000

19. Chorismate mutase, EC 5.4.99.5
   Chorismate -> Prephenate  (cytosol)
   Genes: ACTI_27890
   Rhea 13897, 13898; KEGG R01715; MetaNetX MNXR96708

20. Prephenate dehydrogenase, EC 1.3.1.12
   NAD+ + Prephenate -> 3-(4-Hydroxyphenyl)pyruvate + CO2 + NADH  (cytosol)
   Genes: ACTI_18730
   Rhea 13869, 13870; KEGG R01728; MetaNetX MNXR103121

21. Prephenate dehydratase, EC 4.2.1.51, 4.2.1.91
   H+ + Prephenate -> CO2 + H2O + Phenylpyruvate  (cytosol)
   Genes: ACTI_20570
   Rhea 21648, 21649; KEGG R01373; MetaNetX MNXR126086

Subsystem: Tyrosine, Tryptophan, and Phenylalanine Metabolism